bin_010 (David-Lee86/min-com-choc): glucose degradation (oxidative)
Organism: an organism or community that the file does not name
5 reactions and 7 genes.

1. D-glucose:ubiquinone oxidoreductase (RXN0-6373)
   a ubiquinone [cytosol] + D-glucopyranose [extracellular] → a ubiquinol [cytosol] + D-glucono-1,5-lactone [extracellular]
   Genes: (bin_010_contig13_124920_125477_+) or (bin_010_contig13_125565_126980_+)

2. D-Glucono-1,5-lactone lactonohydrolase (GLUCONOLACT-RXN)
   D-glucono-1,5-lactone + H2O → H+ + D-gluconate  (cytosol)
   Genes: (bin_010_contig13_112011_112247_+) or (bin_010_contig13_111074_111859_+)

3. 2-ketogluconate reductase (GLUCONATE-2-DEHYDROGENASE-RXN)
   D-gluconate + an oxidized electron carrier → 2-keto-D-gluconate + a reduced two electron carrier  (cytosol)
   Genes: (bin_010_contig13_25639_26298_-) or (bin_010_contig13_26387_26863_-) or (bin_010_contig13_24525_25106_-)

4. ATP:2-dehydro-D-gluconate 6-phosphate (DEHYDOGLUCONOKINASE-RXN)
   2-keto-D-gluconate + ATP → H+ + 2-dehydro-6-phospho-D-gluconate + ADP  (cytosol)

5. 6-Phospho-2-dehydro-D-gluconate:NAD+ 2-oxidoreductase (1.1.1.43-RXN)
   2-dehydro-6-phospho-D-gluconate + NAD(P)H + H+ → D-gluconate 6-phosphate + NAD(P)+  (cytosol)